Nucleotide metabolism - Salmonella enterica subsp. enterica serovar Thompson
KEGG pathway sene01232
Organism: Salmonella enterica subsp. enterica serovar Thompson (Prokaryotes > Bacteria > Enterobacteria > Salmonella)
Projected from a reference pathway through KEGG orthologs, so not all of it need apply to this organism.
Class: Pathway map

[Deoxyribonucleotide biosynthesis, ADP/GDP/CDP/UDP => dATP/dGTP/dCTP/dUTP (module M00053, complete in this genome)]
(1) ADP => dADP. dADP + Thioredoxin disulfide + H2O <=> Thioredoxin + ADP (R02017, EC 1.17.4.1). Catalysed by ribonucleoside-diphosphate reductase alpha chain: IA1_11340, IA1_13410; ribonucleoside-diphosphate reductase beta chain: IA1_11345, IA1_13415.
(2) dADP <=> dATP. ATP + dADP <=> ADP + dATP (R01137, EC 2.7.4.6). Catalysed by nucleoside-diphosphate kinase: IA1_12620.
(3) New starting compound: GDP => dGDP. dGDP + Thioredoxin disulfide + H2O <=> GDP + Thioredoxin (R02019, EC 1.17.4.1). Catalysed by ribonucleoside-diphosphate reductase alpha chain: IA1_11340, IA1_13410; ribonucleoside-diphosphate reductase beta chain: IA1_11345, IA1_13415.
(4) dGDP <=> dGTP. ATP + dGDP <=> ADP + dGTP (R01857, EC 2.7.4.6). Catalysed by nucleoside-diphosphate kinase: IA1_12620.
(5) New starting compound: CDP => dCDP. dCDP + Thioredoxin disulfide + H2O <=> Thioredoxin + CDP (R02024, EC 1.17.4.1). Catalysed by ribonucleoside-diphosphate reductase alpha chain: IA1_11340, IA1_13410; ribonucleoside-diphosphate reductase beta chain: IA1_11345, IA1_13415.
(6) dCDP <=> dCTP. ATP + dCDP <=> ADP + dCTP (R02326, EC 2.7.4.6). Catalysed by nucleoside-diphosphate kinase: IA1_12620.
(7) New starting compound: UDP <=> dUDP. dUDP + Thioredoxin disulfide + H2O <=> Thioredoxin + UDP (R02018, EC 1.17.4.1). Catalysed by ribonucleoside-diphosphate reductase alpha chain: IA1_11340, IA1_13410; ribonucleoside-diphosphate reductase beta chain: IA1_11345, IA1_13415.
(8) dUDP <=> dUTP. ATP + dUDP <=> ADP + dUTP (R02331, EC 2.7.4.6). Catalysed by nucleoside-diphosphate kinase: IA1_12620.

[Pyrimidine deoxyribonucleotide biosynthesis, UDP => dTTP (module M00938, complete in this genome)]
(1) UDP <=> dUDP. Reaction R02018 (IA1_11340, IA1_13410, IA1_11345, IA1_13415), as in step 7 of module M00053.
(2) dUDP <=> dUTP. Reaction R02331 (IA1_12620), as in step 8 of module M00053.
(3) dUTP => dUMP. dUTP + H2O <=> dUMP + Diphosphate (R02100, EC 3.6.1.23). Catalysed by dUTP diphosphatase: IA1_18140.
(4) dUMP => dTMP. dUMP + 5,10-Methylenetetrahydrofolate <=> Dihydrofolate + dTMP (R02101, EC 2.1.1.45). Catalysed by thymidylate synthase: IA1_14450.
(5) dTMP => dTDP. ATP + dTMP <=> ADP + dTDP (R02094, EC 2.7.4.9). Catalysed by dTMP kinase: IA1_05915.
(6) dTDP <=> dTTP. ATP + dTDP <=> ADP + dTTP (R02093, EC 2.7.4.6). Catalysed by nucleoside-diphosphate kinase: IA1_12620.

[Guanine ribonucleotide biosynthesis, IMP => GDP,GTP (module M00050, complete in this genome)]
(1) IMP => Xanthosine 5'-phosphate. IMP + NAD+ + H2O <=> Xanthosine 5'-phosphate + NADH + H+ (R01130, EC 1.1.1.205). Catalysed by IMP dehydrogenase: IA1_12540.
(2) Xanthosine 5'-phosphate => GMP. ATP + Xanthosine 5'-phosphate + Ammonia <=> AMP + Diphosphate + GMP (R01230, EC 6.3.5.2). Catalysed by GMP synthase (glutamine-hydrolysing): IA1_12175, guaA (IA1_12535). Alternatively: ATP + Xanthosine 5'-phosphate + L-Glutamine + H2O <=> AMP + Diphosphate + GMP + L-Glutamate (R01231, EC 6.3.5.2). Catalysed by GMP synthase (glutamine-hydrolysing): IA1_12175, guaA.
(3) GMP <=> GDP. ATP + GMP <=> ADP + GDP (R00332, EC 2.7.4.8). Catalysed by guanylate kinase: gmk (IA1_18185).
(4) GDP <=> GTP. ATP + GDP <=> ADP + GTP (R00330, EC 2.7.4.6). Catalysed by nucleoside-diphosphate kinase: IA1_12620.

[Pyrimidine ribonucleotide biosynthesis, UMP => UDP/UTP,CDP/CTP (module M00052, complete in this genome)]
(1) UMP <=> UDP. ATP + UMP <=> ADP + UDP (R00158, EC 2.7.4.22). Catalysed by uridylate kinase: IA1_01180.
(2) UDP <=> UTP. ATP + UDP <=> ADP + UTP (R00156, EC 2.7.4.6). Catalysed by nucleoside-diphosphate kinase: IA1_12620.
(3) UTP => CTP. ATP + UTP + Ammonia <=> ADP + Orthophosphate + CTP (R00571, EC 6.3.4.2). Catalysed by CTP synthase: pyrG (IA1_14160). Alternatively: ATP + UTP + L-Glutamine + H2O <=> ADP + Orthophosphate + CTP + L-Glutamate (R00573, EC 6.3.4.2). Catalysed by CTP synthase: pyrG.
(4) CTP <=> CDP. ATP + CDP <=> ADP + CTP (R00570, EC 2.7.4.6). Catalysed by nucleoside-diphosphate kinase: IA1_12620.

[Adenine ribonucleotide biosynthesis, IMP => ADP,ATP (module M00049, complete in this genome)]
(1) IMP => N6-(1,2-Dicarboxyethyl)-AMP. GTP + IMP + L-Aspartate <=> GDP + Orthophosphate + N6-(1,2-Dicarboxyethyl)-AMP (R01135, EC 6.3.4.4). Catalysed by adenylosuccinate synthase: IA1_21280.
(2) N6-(1,2-Dicarboxyethyl)-AMP => AMP. N6-(1,2-Dicarboxyethyl)-AMP <=> Fumarate + AMP (R01083, EC 4.3.2.2). Catalysed by adenylosuccinate lyase: IA1_06080.
(3) AMP <=> ADP. ATP + AMP <=> 2 ADP (R00127, EC 2.7.4.3). Catalysed by adenylate kinase: adk (IA1_02585).
(4) ADP <=> ATP. ATP + NDP <=> ADP + Nucleoside triphosphate (R00331, EC 2.7.4.6). Catalysed by nucleoside-diphosphate kinase: IA1_12620.

[Adenine ribonucleotide degradation, AMP => Urate (module M00958, partly present)]
(1) AMP => IMP. Reaction R00181. No gene is listed for this step.
(2) IMP => Inosine. IMP + H2O <=> Inosine + Orthophosphate (R01126, EC 3.1.3.5, 3.1.3.-). Catalysed by 5'-nucleotidase: IA1_03535; 5'/3'-nucleotidase: surE (IA1_14025); 5'-nucleotidase / UDP-sugar diphosphatase: ushA (IA1_02620); GMP/IMP 5'-nucleotidase: IA1_16955.
(3) From the substrate of step 1: AMP => Adenosine. AMP + H2O <=> Adenosine + Orthophosphate (R00183, EC 3.1.3.5). Catalysed by 5'-nucleotidase: IA1_03535; 5'/3'-nucleotidase: surE; 5'-nucleotidase / UDP-sugar diphosphatase: ushA.
(4) Adenosine => Inosine. Adenosine + H2O <=> Inosine + Ammonia (R01560, EC 3.5.4.4). Catalysed by adenosine deaminase: IA1_07225; purine-nucleoside/S-methyl-5'-thioadenosine phosphorylase / adenosine deaminase: IA1_13035.
(5) Inosine <=> Hypoxanthine. Inosine + Orthophosphate <=> Hypoxanthine + alpha-D-Ribose 1-phosphate (R01863, EC 2.4.2.1). Catalysed by purine-nucleoside phosphorylase: IA1_12095; purine-nucleoside phosphorylase: deoD (IA1_22325); purine-nucleoside/S-methyl-5'-thioadenosine phosphorylase / adenosine deaminase: IA1_13035; purine/pyrimidine-nucleoside phosphorylase: IA1_02095.
(6) Hypoxanthine => Xanthine. Reaction R01768 or R01769. No gene is listed for this step.
(7) Xanthine => Urate. Reaction R02103 or R02107. No gene is listed for this step.

[Guanine ribonucleotide degradation, GMP => Urate (module M00959, partly present)]
(1) GMP => Guanosine. GMP + H2O <=> Guanosine + Orthophosphate (R01227, EC 3.1.3.5, 3.1.3.-). Catalysed by 5'-nucleotidase: IA1_03535; 5'/3'-nucleotidase: surE; 5'-nucleotidase / UDP-sugar diphosphatase: ushA; GMP/IMP 5'-nucleotidase: IA1_16955.
(2) Guanosine <=> Guanine. Guanosine + Orthophosphate <=> Guanine + alpha-D-Ribose 1-phosphate (R02147, EC 2.4.2.1). Catalysed by purine-nucleoside phosphorylase: IA1_12095; purine-nucleoside phosphorylase: deoD; purine-nucleoside/S-methyl-5'-thioadenosine phosphorylase / adenosine deaminase: IA1_13035; purine/pyrimidine-nucleoside phosphorylase: IA1_02095.
(3) Guanine => Xanthine. Reaction R01676. No gene is listed for this step.
(4) Xanthine => Urate. Reaction R02103 or R02107. No gene is listed for this step.

[Further reactions]
AMP => Adenine. AMP + H2O <=> Adenine + D-Ribose 5-phosphate (R00182, EC 3.2.2.4). Catalysed by AMP nucleosidase: IA1_09990; pyrimidine/purine-5'-nucleotide nucleosidase: IA1_14285.
Adenine <=> AMP. AMP + Diphosphate <=> Adenine + 5-Phospho-alpha-D-ribose 1-diphosphate (R00190, EC 2.4.2.7). Catalysed by adenine phosphoribosyltransferase: IA1_02560.
Hypoxanthine => IMP. IMP + Diphosphate <=> Hypoxanthine + 5-Phospho-alpha-D-ribose 1-diphosphate (R01132, EC 2.4.2.8). Catalysed by hypoxanthine phosphoribosyltransferase: IA1_00905.
GMP => IMP. IMP + Ammonia + NADP+ <=> GMP + NADPH + H+ (R01134, EC 1.7.1.7). Catalysed by GMP reductase: IA1_00720.
dGTP => Deoxyguanosine. dGTP + H2O <=> Deoxyguanosine + Triphosphate (R01856, EC 3.1.5.1). Catalysed by dGTPase: dgt (IA1_01130).
dGMP => Deoxyguanosine. dGMP + H2O <=> Deoxyguanosine + Orthophosphate (R01968, EC 3.1.3.5, 3.1.3.89). Catalysed by 5'-nucleotidase: IA1_03535; 5'/3'-nucleotidase: surE; 5'-deoxynucleotidase: IA1_11620; 5'-nucleotidase / UDP-sugar diphosphatase: ushA.
Deoxyguanosine <=> Guanine. Deoxyguanosine + Orthophosphate <=> Guanine + 2-Deoxy-D-ribose 1-phosphate (R01969, EC 2.4.2.1). Catalysed by purine-nucleoside phosphorylase: IA1_12095; purine-nucleoside phosphorylase: deoD.
Guanine => GMP. GMP + Diphosphate <=> Guanine + 5-Phospho-alpha-D-ribose 1-diphosphate (R01229, EC 2.4.2.22, 2.4.2.8). Catalysed by hypoxanthine phosphoribosyltransferase: IA1_00905; xanthine phosphoribosyltransferase: IA1_01725.
dGMP <=> dGDP. ATP + dGMP <=> ADP + dGDP (R02090, EC 2.7.4.8). Catalysed by guanylate kinase: gmk.
CMP => Cytosine. CMP + H2O <=> Cytosine + D-Ribose 5-phosphate (R00510, EC 3.2.2.10). Catalysed by pyrimidine/purine-5'-nucleotide nucleosidase: IA1_14285.
Cytosine => Uracil. Cytosine + H2O <=> Uracil + Ammonia (R00974, EC 3.5.4.1). Catalysed by cytosine/creatinine deaminase: IA1_16150.
Uracil => UMP. UMP + Diphosphate <=> Uracil + 5-Phospho-alpha-D-ribose 1-diphosphate (R00966, EC 2.4.2.9). Catalysed by uracil phosphoribosyltransferase: upp (IA1_12485).
UMP => Uridine. UMP + H2O <=> Uridine + Orthophosphate (R00963, EC 3.1.3.5, 3.1.3.-). Catalysed by 5'-nucleotidase: IA1_03535; 5'/3'-nucleotidase: surE; pyrimidine 5'-nucleotidase: IA1_22270; 5'-nucleotidase / UDP-sugar diphosphatase: ushA.
Uridine => UMP. ATP + Uridine <=> ADP + UMP (R00964, EC 2.7.1.48). Catalysed by uridine kinase: IA1_10550.
UMP => Uracil. UMP + H2O <=> Uracil + D-Ribose 5-phosphate (R12955, EC 3.2.2.10). Catalysed by pyrimidine/purine-5'-nucleotide nucleosidase: IA1_14285.
Uridine => UMP. GTP + Uridine <=> GDP + UMP (R00968, EC 2.7.1.48). Catalysed by uridine kinase: IA1_10550.
Uridine => Uracil. Uridine + H2O <=> Uracil + D-Ribose (R01080, EC 3.2.2.3, 3.2.2.8). Catalysed by pyrimidine-specific ribonucleoside hydrolase: rihA (IA1_03460); non-specific riboncleoside hydrolase: IA1_00260.
Uridine <=> Uracil. Uridine + Orthophosphate <=> Uracil + alpha-D-Ribose 1-phosphate (R01876, EC 2.4.2.2, 2.4.2.3). Catalysed by uridine phosphorylase: IA1_19285; purine/pyrimidine-nucleoside phosphorylase: IA1_02095.
CMP => Cytidine. CMP + H2O <=> Cytidine + Orthophosphate (R00511, EC 3.1.3.5, 3.1.3.-). Catalysed by 5'-nucleotidase: IA1_03535; 5'/3'-nucleotidase: surE; pyrimidine 5'-nucleotidase: IA1_22270; 5'-nucleotidase / UDP-sugar diphosphatase: ushA.
Cytidine => CMP. ATP + Cytidine <=> ADP + CMP (R00513, EC 2.7.1.48). Catalysed by uridine kinase: IA1_10550.
CMP <=> CDP. ATP + CMP <=> ADP + CDP (R00512, EC 2.7.4.25). Catalysed by CMP/dCMP kinase: cmk (IA1_04770).
Cytidine => CMP. GTP + Cytidine <=> GDP + CMP (R00517, EC 2.7.1.48). Catalysed by uridine kinase: IA1_10550.
Cytidine => Uridine. Cytidine + H2O <=> Uridine + Ammonia (R01878, EC 3.5.4.5). Catalysed by cytidine deaminase: IA1_10920.
Cytidine => Cytosine. Cytidine + H2O <=> Cytosine + D-Ribose (R02137, EC 3.2.2.8). Catalysed by pyrimidine-specific ribonucleoside hydrolase: rihA; non-specific riboncleoside hydrolase: IA1_00260.
Cytidine <=> Cytosine. Cytidine + Orthophosphate <=> Cytosine + alpha-D-Ribose 1-phosphate (R02296, EC 2.4.2.2). Catalysed by purine/pyrimidine-nucleoside phosphorylase: IA1_02095.
dCTP => dCMP. dCTP + H2O <=> dCMP + Diphosphate (R01668, EC 3.6.1.65). Catalysed by (d)CTP diphosphatase: IA1_06420.
dUMP => dUDP. ATP + dUMP <=> ADP + dUDP (R02098, EC 2.7.4.9). Catalysed by dTMP kinase: IA1_05915.
dUMP => Deoxyuridine. dUMP + H2O <=> Deoxyuridine + Orthophosphate (R02102, EC 3.1.3.5, 3.1.3.89, 3.1.3.-). Catalysed by 5'-nucleotidase: IA1_03535; 5'/3'-nucleotidase: surE; 5'-deoxynucleotidase: IA1_11620; pyrimidine 5'-nucleotidase: IA1_22270; 5'-nucleotidase / UDP-sugar diphosphatase: ushA.
Deoxyuridine => dUMP. ATP + Deoxyuridine <=> ADP + dUMP (R02099, EC 2.7.1.21). Catalysed by thymidine kinase: IA1_08685.
dCMP => Deoxycytidine. dCMP + H2O <=> Deoxycytidine + Orthophosphate (R01664, EC 3.1.3.5, 3.1.3.89, 3.1.3.-). Catalysed by 5'-nucleotidase: IA1_03535; 5'/3'-nucleotidase: surE; 5'-deoxynucleotidase: IA1_11620; pyrimidine 5'-nucleotidase: IA1_22270; 5'-nucleotidase / UDP-sugar diphosphatase: ushA.
dCMP <=> dCDP. ATP + dCMP <=> ADP + dCDP (R01665, EC 2.7.4.25). Catalysed by CMP/dCMP kinase: cmk.
Deoxycytidine => Deoxyuridine. Deoxycytidine + H2O <=> Deoxyuridine + Ammonia (R02485, EC 3.5.4.5). Catalysed by cytidine deaminase: IA1_10920.
dCTP => dUTP. dCTP + H2O <=> dUTP + Ammonia (R02325, EC 3.5.4.13). Catalysed by dCTP deaminase: IA1_10545.
dTMP => Thymidine. dTMP + H2O <=> Thymidine + Orthophosphate (R01569, EC 3.1.3.5, 3.1.3.89, 3.1.3.-). Catalysed by 5'-nucleotidase: IA1_03535; 5'/3'-nucleotidase: surE; 5'-deoxynucleotidase: IA1_11620; pyrimidine 5'-nucleotidase: IA1_22270; 5'-nucleotidase / UDP-sugar diphosphatase: ushA.
Thymidine => dTMP. ATP + Thymidine <=> ADP + dTMP (R01567, EC 2.7.1.21). Catalysed by thymidine kinase: IA1_08685.
dTMP => Thymine. dTMP + H2O <=> Thymine + 2-Deoxy-D-ribose 1-phosphate (R12956, EC 3.2.2.10). Catalysed by pyrimidine/purine-5'-nucleotide nucleosidase: IA1_14285.
Thymidine <=> Thymine. Thymidine + Orthophosphate <=> Thymine + 2-Deoxy-D-ribose 1-phosphate (R01570, EC 2.4.2.2, 2.4.2.4). Catalysed by thymidine phosphorylase: IA1_22315; purine/pyrimidine-nucleoside phosphorylase: IA1_02095.
dTTP => dTMP. dTTP + H2O <=> dTMP + Diphosphate (R11323, EC 3.6.1.9, 3.6.1.-). Catalysed by nucleoside triphosphate diphosphatase: mazG (IA1_14165); nucleoside triphosphate pyrophosphatase: IA1_16340.
Inosine <=> IMP. ATP + Inosine <=> ADP + IMP (R01131, EC 2.7.1.73). Catalysed by inosine kinase: IA1_02600.
Adenosine <=> Adenine. Adenosine + Orthophosphate <=> Adenine + alpha-D-Ribose 1-phosphate (R01561, EC 2.4.2.1). Catalysed by purine-nucleoside phosphorylase: IA1_12095; purine-nucleoside phosphorylase: deoD; purine-nucleoside/S-methyl-5'-thioadenosine phosphorylase / adenosine deaminase: IA1_13035; purine/pyrimidine-nucleoside phosphorylase: IA1_02095.
Xanthine => Xanthosine 5'-phosphate. Xanthosine 5'-phosphate + Diphosphate <=> Xanthine + 5-Phospho-alpha-D-ribose 1-diphosphate (R02142, EC 2.4.2.22, 2.4.2.8). Catalysed by hypoxanthine phosphoribosyltransferase: IA1_00905; xanthine phosphoribosyltransferase: IA1_01725.
Xanthosine 5'-phosphate => Xanthosine. Xanthosine 5'-phosphate + H2O <=> Xanthosine + Orthophosphate (R02719, EC 3.1.3.5). Catalysed by 5'-nucleotidase: IA1_03535; 5'/3'-nucleotidase: surE; 5'-nucleotidase / UDP-sugar diphosphatase: ushA.
Xanthosine <=> Xanthine. Xanthosine + Orthophosphate <=> Xanthine + alpha-D-Ribose 1-phosphate (R02297, EC 2.4.2.1). Catalysed by purine-nucleoside phosphorylase: IA1_12095; purine-nucleoside phosphorylase: deoD; purine/pyrimidine-nucleoside phosphorylase: IA1_02095.
ATP => AMP. ATP + H2O <=> AMP + Diphosphate (R00087, EC 3.6.1.9). Catalysed by nucleoside triphosphate diphosphatase: mazG.
ATP => dATP. ATP + Formate <=> dATP + CO2 + H2O (R11634, EC 1.1.98.6). Catalysed by ribonucleoside-triphosphate reductase (formate): IA1_21705.
GTP => GMP. GTP + H2O <=> GMP + Diphosphate (R00426, EC 3.6.1.9). Catalysed by nucleoside triphosphate diphosphatase: mazG.
GTP => dGTP. GTP + Formate <=> dGTP + CO2 + H2O (R11633, EC 1.1.98.6). Catalysed by ribonucleoside-triphosphate reductase (formate): IA1_21705.
UTP => UMP. UTP + H2O <=> UMP + Diphosphate (R00662, EC 3.6.1.9, 3.6.1.-). Catalysed by nucleoside triphosphate diphosphatase: mazG; nucleoside triphosphate pyrophosphatase: IA1_16340; UTP pyrophosphatase: IA1_15580.
UTP => dUTP. UTP + Formate <=> dUTP + CO2 + H2O (R11635, EC 1.1.98.6). Catalysed by ribonucleoside-triphosphate reductase (formate): IA1_21705.
CTP => CMP. CTP + H2O <=> CMP + Diphosphate (R00515, EC 3.6.1.65, 3.6.1.9, 3.6.1.-). Catalysed by nucleoside triphosphate diphosphatase: mazG; nucleoside triphosphate pyrophosphatase: IA1_16340; (d)CTP diphosphatase: IA1_06420.
CTP => dCTP. CTP + Formate <=> dCTP + CO2 + H2O (R11636, EC 1.1.98.6). Catalysed by ribonucleoside-triphosphate reductase (formate): IA1_21705.
Guanosine <=> GMP. ATP + Guanosine <=> ADP + GMP (R01228, EC 2.7.1.73). Catalysed by inosine kinase: IA1_02600.
XTP => Xanthosine 5'-phosphate. XTP + H2O <=> Xanthosine 5'-phosphate + Diphosphate (R02720, EC 3.6.1.66). Catalysed by XTP/dITP diphosphohydrolase: IA1_14970.
dIDP <=> dITP. ATP + dIDP <=> ADP + dITP (R03530, EC 2.7.4.6). Catalysed by nucleoside-diphosphate kinase: IA1_12620.
dITP => 2'-Deoxyinosine 5'-phosphate. dITP + H2O <=> 2'-Deoxyinosine 5'-phosphate + Diphosphate (R03531, EC 3.6.1.66). Catalysed by XTP/dITP diphosphohydrolase: IA1_14970.
2'-Deoxyinosine 5'-phosphate => Deoxyinosine. 2'-Deoxyinosine 5'-phosphate + H2O <=> Deoxyinosine + Orthophosphate (R12958, EC 3.1.3.5, 3.1.3.89). Catalysed by 5'-nucleotidase: IA1_03535; 5'/3'-nucleotidase: surE; 5'-deoxynucleotidase: IA1_11620; 5'-nucleotidase / UDP-sugar diphosphatase: ushA.
Deoxyinosine <=> Hypoxanthine. Deoxyinosine + Orthophosphate <=> Hypoxanthine + 2-Deoxy-D-ribose 1-phosphate (R02748, EC 2.4.2.1). Catalysed by purine-nucleoside phosphorylase: IA1_12095; purine-nucleoside phosphorylase: deoD.
XTP => XDP. XTP + H2O <=> XDP + Orthophosphate (R12589, EC 3.6.1.73). Catalysed by inosine/xanthosine triphosphatase: yjjX (IA1_22395).
ITP => IDP. ITP + H2O <=> IDP + Orthophosphate (R00719, EC 3.6.1.73). Catalysed by inosine/xanthosine triphosphatase: yjjX.
IDP <=> ITP. ATP + IDP <=> ADP + ITP (R00722, EC 2.7.4.6). Catalysed by nucleoside-diphosphate kinase: IA1_12620.
dAMP <=> dADP. ATP + dAMP <=> ADP + dADP (R01547, EC 2.7.4.3). Catalysed by adenylate kinase: adk.
dAMP => Deoxyadenosine. dAMP + H2O <=> Deoxyadenosine + Orthophosphate (R02088, EC 3.1.3.5, 3.1.3.89). Catalysed by 5'-nucleotidase: IA1_03535; 5'/3'-nucleotidase: surE; 5'-deoxynucleotidase: IA1_11620; 5'-nucleotidase / UDP-sugar diphosphatase: ushA.
Deoxyadenosine => Deoxyinosine. Deoxyadenosine + H2O <=> Deoxyinosine + Ammonia (R02556, EC 3.5.4.4). Catalysed by adenosine deaminase: IA1_07225.
Deoxyadenosine <=> Adenine. Deoxyadenosine + Orthophosphate <=> Adenine + 2-Deoxy-D-ribose 1-phosphate (R02557, EC 2.4.2.1). Catalysed by purine-nucleoside phosphorylase: IA1_12095; purine-nucleoside phosphorylase: deoD.

[Modules complete in this genome]
Adenine ribonucleotide biosynthesis, IMP => ADP,ATP (M00049)
Guanine ribonucleotide biosynthesis, IMP => GDP,GTP (M00050)
Pyrimidine ribonucleotide biosynthesis, UMP => UDP/UTP,CDP/CTP (M00052)
Deoxyribonucleotide biosynthesis, ADP/GDP/CDP/UDP => dATP/dGTP/dCTP/dUTP (M00053)
Pyrimidine deoxyribonucleotide biosynthesis, UDP => dTTP (M00938)
